AGORA2 Cutibacterium acnes HL072PA1: Glutathione metabolism
Organism: Cutibacterium acnes HL072PA1
5 reactions and 9 genes.

1. Alanyl Aminopeptidase (Cys-Gly), EC 3.4.11.1, 3.4.11.2, 3.4.11.23, 3.4.13.-, 3.4.13.18
   L-cysteinylglycine + H2O -> L-cysteine + Glycine  (cytosol)
   Genes: (HMPREF9572_RS06690 or HMPREF9572_RS10965) or HMPREF9572_RS06540 or (HMPREF9572_RS10045 or HMPREF9572_RS10050) or (HMPREF9572_RS10050 or HMPREF9572_RS10045) or WP_002515519.1

2. Gamma-Glutamylcysteine Synthetase, EC 6.3.2.2
   ATP + L-cysteine + L-glutamate -> ADP + gamma-L-Glutamyl-L-cysteine + H+ + phosphate  (cytosol)

3. Glutathione Synthetase, EC 6.3.2.3
   ATP + gamma-L-Glutamyl-L-cysteine + Glycine -> ADP + Reduced glutathione + H+ + phosphate  (cytosol)

4. Gamma-glutamyltransferase, EC 2.3.2.2
   L-cysteinylglycine + L-glutamate -> Reduced glutathione + H2O  (cytosol)

5. trypanothione:hydroperoxide oxidoreductase
   N1,N8-Bis(glutathionyl)spermidine + Hydroperoxide <-> H2O + ROH + Trypanothione disulfide  (cytosol)
   Genes: WP_002515818.1 or WP_002514430.1 or WP_002516758.1

Genes: HMPREF9572_RS06690, HMPREF9572_RS10965, HMPREF9572_RS06540, HMPREF9572_RS10045, HMPREF9572_RS10050, WP_002515519.1, WP_002515818.1, WP_002514430.1, WP_002516758.1